One subsystem of Gut microbiome atlas model msp_0529, a genome-scale metabolic model of [Eubacterium] sp. CAG:581 (metagenomic species pangenome msp_0529): 6 reactions.
The model file names no subsystems; reactions are grouped by the subsystem or pathway that their identifiers have in BiGG, VMH, KEGG or MetaCyc, so a group may be only a fragment of its pathway.

1. butyraldehyde:NAD+ oxidoreductase (CoA-acetylating), EC 1.2.1.10, 1.2.1.57
   NAD + CoA + Butanal => NADH + H+ + Butyryl-CoA  (cytosol)

2. 4-Hydroxybutanoate:NAD+ oxidoreductase, EC 1.1.1.61
   NADH + H+ + 4-Oxobutanoate => NAD + 4-Hydroxybutanoate  (cytosol)

3. acetyl-CoA: 4-hydroxybutanoate CoA transferase, EC 2.8.3.-
   Acetyl-CoA + 4-Hydroxybutanoate <=> Acetate + 4-Hydroxybutyryl-CoA  (cytosol)

4. 4-hydroxybutyryl-CoA dehydratase, EC 4.2.1.120
   4-Hydroxybutyryl-CoA <=> H2O + 3-Butenoyl-CoA  (cytosol)

5. Vinylacetyl-CoA delta3-delta2-isomerase, EC 5.3.3.3
   3-Butenoyl-CoA <=> Crotonyl-CoA  (cytosol)

6. Acetoin:NAD+ oxidoreductase, EC 1.1.1.5, 1.1.1.4
   NADH + H+ + DTYL => NAD + ACTN  (cytosol)

Subsystem: Butanoate metabolism